W296_S350.asm1 (Gibbons-Lab/2023_cdiff_venturelli): Vitamin B12 and protoheme metabolism
Organism: an organism or community that the file does not name
3 reactions and 3 genes.
The model file names no subsystems; reactions are grouped by the subsystem or pathway that their identifiers have in BiGG, VMH, KEGG or MetaCyc, so a group may be only a fragment of its pathway.

1. GDOCBIK
   Adenosyl cobinamide + GTP <=> Adenosyl cobinamide phosphate + GDP + H+  (cytosol)
   Genes: W296_S350_k141_42_21

2. SAMU3
   S-Adenosyl-L-methionine + 7 H+ + Uroporphyrinogen III => S-Adenosyl-L-homocysteine + Precorrin-1  (cytosol)
   Genes: W296_S350_k141_42_1 or W296_S350_k141_42_3

3. ALMPC
   S-Adenosyl-L-methionine + Precorrin-1 => S-Adenosyl-L-homocysteine + Dihydrosirohydrochlorin + 8 H+  (cytosol)
   Genes: W296_S350_k141_42_3

Genes: W296_S350_k141_42_3, W296_S350_k141_42_21, W296_S350_k141_42_1